One subsystem of Nostoc-punctiforme (paromita98/RECONSTRUCTION-OF-GENOME-SCALE-METABOLIC-MODEL), a genome-scale metabolic model of Nostoc punctiforme: 6 reactions.

reaction | equation | compartment | EC | gene rule | PMID
UTP:alpha-D-glucose-1-phosphate uridylyltransferase | UTP + Glucose-1-phosphate ⇌ PPi + UDP-glucose | cytosol | 2.7.7.64, 2.7.7.9 | - | -
alpha-D-Glucose 1-phosphate 1,6-phosphomutase | Glucose-1-phosphate ⇌ D-glucose-6-phosphate | cytosol | 5.4.2.2, 2.7.5.1 | - | -
D-Ribose 1,5-phosphomutase | Ribose 1-phosphate ⇌ ribose-5-phosphate | cytosol | 5.4.2.2, 2.7.5.1 | - | -
alpha-D-Hexose 1-phosphate 1,6-phosphomutase | alpha-D-Hexose 1-phosphate ⇌ alpha-D-Hexose 6-phosphate | cytosol | 5.4.2.2, 2.7.5.1 | - | -
alpha-D-glucose 1,6-phosphomutase | Glucose-1-phosphate ⇌ beta-D-Glucose 6-phosphate | cytosol | 5.4.2.2, 2.7.5.1 | - | -
D-Ribose 1,5-phosphomutase | Ribose 1-phosphate ⇌ alpha-D-Ribose 5-phosphate | cytosol | 5.4.2.2, 2.7.5.1 | - | -

Subsystem: UDP-alpha-D-glucose biosynthesis I